A KEGG organism pathway
Organism: Staphylococcus aureus subsp. aureus USA300_FPR3757 (CA-MRSA) (Prokaryotes > Bacteria > Bacilli > Staphylococcus)
Genes are placed on KEGG's reference pathway by orthology. The organism may not use every step.

Reaction sequence 1
1. Acetyl-[acyl-carrier protein] + Malonyl-[acyl-carrier protein] => Acetoacetyl-[acp]. Acetyl-[acyl-carrier protein] + Malonyl-[acyl-carrier protein] <=> Acetoacetyl-[acp] + CO2 + Acyl-carrier protein (R04355, EC 2.3.1.179). Catalysed by 3-oxoacyl-[acyl-carrier-protein] synthase II: fabF (SAUSA300_0886).
2. Acetoacetyl-[acp] => (3R)-3-Hydroxybutanoyl-[acyl-carrier protein]. (3R)-3-Hydroxybutanoyl-[acyl-carrier protein] + NADP+ <=> Acetoacetyl-[acp] + NADPH + H+ (R04533, EC 1.1.1.100). Catalysed by 3-oxoacyl-[acyl-carrier protein] reductase: fabG (SAUSA300_1124), SAUSA300_1173.
3. (3R)-3-Hydroxybutanoyl-[acyl-carrier protein] => But-2-enoyl-[acyl-carrier protein]. (3R)-3-Hydroxybutanoyl-[acyl-carrier protein] <=> But-2-enoyl-[acyl-carrier protein] + H2O (R04428, EC 4.2.1.59). Catalysed by 3-hydroxyacyl-[acyl-carrier-protein] dehydratase: fabZ (SAUSA300_2054).
4. But-2-enoyl-[acyl-carrier protein] => Butyryl-[acp]. Butyryl-[acp] + NAD+ <=> But-2-enoyl-[acyl-carrier protein] + NADH + H+ (R04429, EC 1.3.1.9). Catalysed by enoyl-[acyl-carrier protein] reductase I: SAUSA300_0912. Alternatively: Butyryl-[acp] + NADP+ <=> But-2-enoyl-[acyl-carrier protein] + NADPH + H+ (R04430, EC 1.3.1.10). Catalysed by enoyl-[acyl-carrier protein] reductase I: SAUSA300_0912.
5. Butyryl-[acp] + Malonyl-[acyl-carrier protein] => 3-Oxohexanoyl-[acp]. Butyryl-[acp] + Malonyl-[acyl-carrier protein] <=> 3-Oxohexanoyl-[acp] + CO2 + Acyl-carrier protein (R04952, EC 2.3.1.179). Catalysed by 3-oxoacyl-[acyl-carrier-protein] synthase II: fabF.
6. 3-Oxohexanoyl-[acp] => (3R)-3-Hydroxyhexanoyl-[acyl-carrier protein]. (3R)-3-Hydroxyhexanoyl-[acyl-carrier protein] + NADP+ <=> 3-Oxohexanoyl-[acp] + NADPH + H+ (R04953, EC 1.1.1.100). Catalysed by 3-oxoacyl-[acyl-carrier protein] reductase: fabG, SAUSA300_1173.
7. (3R)-3-Hydroxyhexanoyl-[acyl-carrier protein] => trans-Hex-2-enoyl-[acp]. (3R)-3-Hydroxyhexanoyl-[acyl-carrier protein] <=> trans-Hex-2-enoyl-[acp] + H2O (R04954, EC 4.2.1.59). Catalysed by 3-hydroxyacyl-[acyl-carrier-protein] dehydratase: fabZ.
8. trans-Hex-2-enoyl-[acp] => Hexanoyl-[acp]. Hexanoyl-[acp] + NAD+ <=> trans-Hex-2-enoyl-[acp] + NADH + H+ (R04955, EC 1.3.1.9). Catalysed by enoyl-[acyl-carrier protein] reductase I: SAUSA300_0912. Alternatively: Hexanoyl-[acp] + NADP+ <=> trans-Hex-2-enoyl-[acp] + NADPH + H+ (R04956, EC 1.3.1.10). Catalysed by enoyl-[acyl-carrier protein] reductase I: SAUSA300_0912.
9. Hexanoyl-[acp] + Malonyl-[acyl-carrier protein] => 3-Oxooctanoyl-[acp]. Hexanoyl-[acp] + Malonyl-[acyl-carrier protein] <=> 3-Oxooctanoyl-[acp] + CO2 + Acyl-carrier protein (R04957, EC 2.3.1.179). Catalysed by 3-oxoacyl-[acyl-carrier-protein] synthase II: fabF.
10. 3-Oxooctanoyl-[acp] => (3R)-3-Hydroxyoctanoyl-[acyl-carrier protein]. (3R)-3-Hydroxyoctanoyl-[acyl-carrier protein] + NADP+ <=> 3-Oxooctanoyl-[acp] + NADPH + H+ (R04536, EC 1.1.1.100). Catalysed by 3-oxoacyl-[acyl-carrier protein] reductase: fabG, SAUSA300_1173.
11. (3R)-3-Hydroxyoctanoyl-[acyl-carrier protein] => trans-Oct-2-enoyl-[acp]. (3R)-3-Hydroxyoctanoyl-[acyl-carrier protein] <=> trans-Oct-2-enoyl-[acp] + H2O (R04537, EC 4.2.1.59). Catalysed by 3-hydroxyacyl-[acyl-carrier-protein] dehydratase: fabZ.
12. trans-Oct-2-enoyl-[acp] => Octanoyl-[acp]. Octanoyl-[acp] + NAD+ <=> trans-Oct-2-enoyl-[acp] + NADH + H+ (R04958, EC 1.3.1.9). Catalysed by enoyl-[acyl-carrier protein] reductase I: SAUSA300_0912. Alternatively: Octanoyl-[acp] + NADP+ <=> trans-Oct-2-enoyl-[acp] + NADPH + H+ (R04959, EC 1.3.1.10). Catalysed by enoyl-[acyl-carrier protein] reductase I: SAUSA300_0912.
13. Octanoyl-[acp] + Malonyl-[acyl-carrier protein] => 3-Oxodecanoyl-[acp]. Octanoyl-[acp] + Malonyl-[acyl-carrier protein] <=> 3-Oxodecanoyl-[acp] + CO2 + Acyl-carrier protein (R04960, EC 2.3.1.179). Catalysed by 3-oxoacyl-[acyl-carrier-protein] synthase II: fabF.
14. 3-Oxodecanoyl-[acp] => (3R)-3-Hydroxydecanoyl-[acyl-carrier protein]. (3R)-3-Hydroxydecanoyl-[acyl-carrier protein] + NADP+ <=> 3-Oxodecanoyl-[acp] + NADPH (R04534, EC 1.1.1.100). Catalysed by 3-oxoacyl-[acyl-carrier protein] reductase: fabG, SAUSA300_1173.
15. (3R)-3-Hydroxydecanoyl-[acyl-carrier protein] => trans-Dec-2-enoyl-[acp]. (3R)-3-Hydroxydecanoyl-[acyl-carrier protein] <=> trans-Dec-2-enoyl-[acp] + H2O (R04535, EC 4.2.1.59). Catalysed by 3-hydroxyacyl-[acyl-carrier-protein] dehydratase: fabZ.
16. trans-Dec-2-enoyl-[acp] => Decanoyl-[acp]. Decanoyl-[acp] + NAD+ <=> trans-Dec-2-enoyl-[acp] + NADH + H+ (R04961, EC 1.3.1.9). Catalysed by enoyl-[acyl-carrier protein] reductase I: SAUSA300_0912. Alternatively: Decanoyl-[acp] + NADP+ <=> trans-Dec-2-enoyl-[acp] + NADPH + H+ (R04962, EC 1.3.1.10). Catalysed by enoyl-[acyl-carrier protein] reductase I: SAUSA300_0912.
17. Decanoyl-[acp] + Malonyl-[acyl-carrier protein] => 3-Oxododecanoyl-[acp]. Decanoyl-[acp] + Malonyl-[acyl-carrier protein] <=> 3-Oxododecanoyl-[acp] + CO2 + Acyl-carrier protein (R04963, EC 2.3.1.179). Catalysed by 3-oxoacyl-[acyl-carrier-protein] synthase II: fabF.
18. 3-Oxododecanoyl-[acp] => (3R)-3-Hydroxydodecanoyl-[acyl-carrier protein]. (3R)-3-Hydroxydodecanoyl-[acyl-carrier protein] + NADP+ <=> 3-Oxododecanoyl-[acp] + NADPH + H+ (R04964, EC 1.1.1.100). Catalysed by 3-oxoacyl-[acyl-carrier protein] reductase: fabG, SAUSA300_1173.
19. (3R)-3-Hydroxydodecanoyl-[acyl-carrier protein] => trans-Dodec-2-enoyl-[acp]. (3R)-3-Hydroxydodecanoyl-[acyl-carrier protein] <=> trans-Dodec-2-enoyl-[acp] + H2O (R04965, EC 4.2.1.59). Catalysed by 3-hydroxyacyl-[acyl-carrier-protein] dehydratase: fabZ.
20. trans-Dodec-2-enoyl-[acp] => Dodecanoyl-[acyl-carrier protein]. Dodecanoyl-[acyl-carrier protein] + NAD+ <=> trans-Dodec-2-enoyl-[acp] + NADH + H+ (R04724, EC 1.3.1.9). Catalysed by enoyl-[acyl-carrier protein] reductase I: SAUSA300_0912. Alternatively: Dodecanoyl-[acyl-carrier protein] + NADP+ <=> trans-Dodec-2-enoyl-[acp] + NADPH + H+ (R04725, EC 1.3.1.10). Catalysed by enoyl-[acyl-carrier protein] reductase I: SAUSA300_0912.
21. Dodecanoyl-[acyl-carrier protein] + Malonyl-[acyl-carrier protein] => 3-Oxotetradecanoyl-[acp]. Dodecanoyl-[acyl-carrier protein] + Malonyl-[acyl-carrier protein] <=> 3-Oxotetradecanoyl-[acp] + CO2 + Acyl-carrier protein (R04726, EC 2.3.1.179). Catalysed by 3-oxoacyl-[acyl-carrier-protein] synthase II: fabF.
22. 3-Oxotetradecanoyl-[acp] => (3R)-3-Hydroxytetradecanoyl-[acyl-carrier protein]. (3R)-3-Hydroxytetradecanoyl-[acyl-carrier protein] + NADP+ <=> 3-Oxotetradecanoyl-[acp] + NADPH + H+ (R04566, EC 1.1.1.100). Catalysed by 3-oxoacyl-[acyl-carrier protein] reductase: fabG, SAUSA300_1173.
23. (3R)-3-Hydroxytetradecanoyl-[acyl-carrier protein] => trans-Tetradec-2-enoyl-[acp]. (3R)-3-Hydroxytetradecanoyl-[acyl-carrier protein] <=> trans-Tetradec-2-enoyl-[acp] + H2O (R04568, EC 4.2.1.59). Catalysed by 3-hydroxyacyl-[acyl-carrier-protein] dehydratase: fabZ.
24. trans-Tetradec-2-enoyl-[acp] => Tetradecanoyl-[acp]. Tetradecanoyl-[acp] + NAD+ <=> trans-Tetradec-2-enoyl-[acp] + NADH + H+ (R04966, EC 1.3.1.9). Catalysed by enoyl-[acyl-carrier protein] reductase I: SAUSA300_0912. Alternatively: Tetradecanoyl-[acp] + NADP+ <=> trans-Tetradec-2-enoyl-[acp] + NADPH + H+ (R04967, EC 1.3.1.10). Catalysed by enoyl-[acyl-carrier protein] reductase I: SAUSA300_0912.
25. Tetradecanoyl-[acp] + Malonyl-[acyl-carrier protein] => 3-Oxohexadecanoyl-[acp]. Tetradecanoyl-[acp] + Malonyl-[acyl-carrier protein] <=> 3-Oxohexadecanoyl-[acp] + CO2 + Acyl-carrier protein (R04968, EC 2.3.1.179). Catalysed by 3-oxoacyl-[acyl-carrier-protein] synthase II: fabF.
26. 3-Oxohexadecanoyl-[acp] => (3R)-3-Hydroxypalmitoyl-[acyl-carrier protein]. (3R)-3-Hydroxypalmitoyl-[acyl-carrier protein] + NADP+ <=> 3-Oxohexadecanoyl-[acp] + NADPH + H+ (R04543, EC 1.1.1.100). Catalysed by 3-oxoacyl-[acyl-carrier protein] reductase: fabG, SAUSA300_1173.
27. (3R)-3-Hydroxypalmitoyl-[acyl-carrier protein] => trans-Hexadec-2-enoyl-[acp]. (3R)-3-Hydroxypalmitoyl-[acyl-carrier protein] <=> trans-Hexadec-2-enoyl-[acp] + H2O (R04544, EC 4.2.1.59). Catalysed by 3-hydroxyacyl-[acyl-carrier-protein] dehydratase: fabZ.
28. trans-Hexadec-2-enoyl-[acp] => Hexadecanoyl-[acp]. Hexadecanoyl-[acp] + NAD+ <=> trans-Hexadec-2-enoyl-[acp] + NADH + H+ (R04969, EC 1.3.1.9). Catalysed by enoyl-[acyl-carrier protein] reductase I: SAUSA300_0912. Alternatively: Hexadecanoyl-[acp] + NADP+ <=> trans-Hexadec-2-enoyl-[acp] + NADPH + H+ (R04970, EC 1.3.1.10). Catalysed by enoyl-[acyl-carrier protein] reductase I: SAUSA300_0912.

Reaction sequence 2 (genes listed for only part of it)
1. Acetyl-CoA => Malonyl-CoA. ATP + Acetyl-CoA + HCO3- <=> ADP + Orthophosphate + Malonyl-CoA (R00742, EC 6.4.1.2). Catalysed by acetyl-CoA carboxylase, biotin carboxylase subunit: accC (SAUSA300_1475), accC (SAUSA300_1563); acetyl-CoA carboxylase carboxyl transferase subunit alpha: accA (SAUSA300_1646); acetyl-CoA carboxylase carboxyl transferase subunit beta: accD (SAUSA300_1647); acetyl-CoA carboxylase biotin carboxyl carrier protein: accB (SAUSA300_1476), accB (SAUSA300_1564).
2. Malonyl-CoA => Malonyl-[acyl-carrier protein]. Malonyl-CoA + Acyl-carrier protein <=> CoA + Malonyl-[acyl-carrier protein] (R01626, EC 2.3.1.39). Catalysed by [acyl-carrier-protein] S-malonyltransferase: fabD (SAUSA300_1123).
3. From the substrate of step 1: Acetyl-CoA => Acetyl-[acyl-carrier protein]. Reaction R01624. No gene is listed for this step.
4. Acetyl-[acyl-carrier protein] + Malonyl-[acyl-carrier protein] => Acetoacetyl-[acp]. Reaction R04355 (fabF), as in step 1 of reaction sequence 1.
Alternative to steps 3-4: Acetyl-CoA + Malonyl-[acyl-carrier protein] => Acetoacetyl-[acp]. Acetyl-CoA + Malonyl-[acyl-carrier protein] <=> Acetoacetyl-[acp] + CoA + CO2 (R10707, EC 2.3.1.180). Catalysed by 3-oxoacyl-[acyl-carrier-protein] synthase III: fabH (SAUSA300_0885).

Further reactions
(S)-3-Hydroxyhexadecanoyl-CoA <=> 3-Oxopalmitoyl-CoA. (S)-3-Hydroxyhexadecanoyl-CoA + NAD+ <=> 3-Oxopalmitoyl-CoA + NADH + H+ (R04737, EC 1.1.1.35). Catalysed by 3-hydroxyacyl-CoA dehydrogenase: SAUSA300_0226.
3-Oxopalmitoyl-CoA <=> Tetradecanoyl-CoA + Acetyl-CoA. Tetradecanoyl-CoA + Acetyl-CoA <=> CoA + 3-Oxopalmitoyl-CoA (R03991, EC 2.3.1.16). Catalysed by acetyl-CoA acyltransferase: SAUSA300_0225.
(S)-3-Hydroxytetradecanoyl-CoA <=> 3-Oxotetradecanoyl-CoA. (S)-3-Hydroxytetradecanoyl-CoA + NAD+ <=> 3-Oxotetradecanoyl-CoA + NADH (R04739, EC 1.1.1.35). Catalysed by 3-hydroxyacyl-CoA dehydrogenase: SAUSA300_0226.
3-Oxotetradecanoyl-CoA <=> Lauroyl-CoA + Acetyl-CoA. Lauroyl-CoA + Acetyl-CoA <=> CoA + 3-Oxotetradecanoyl-CoA (R03858, EC 2.3.1.16). Catalysed by acetyl-CoA acyltransferase: SAUSA300_0225.
(S)-3-Hydroxydodecanoyl-CoA <=> 3-Oxododecanoyl-CoA. (S)-3-Hydroxydodecanoyl-CoA + NAD+ <=> 3-Oxododecanoyl-CoA + NADH + H+ (R04741, EC 1.1.1.35). Catalysed by 3-hydroxyacyl-CoA dehydrogenase: SAUSA300_0226.
3-Oxododecanoyl-CoA <=> Decanoyl-CoA + Acetyl-CoA. Decanoyl-CoA + Acetyl-CoA <=> CoA + 3-Oxododecanoyl-CoA (R04742, EC 2.3.1.16). Catalysed by acetyl-CoA acyltransferase: SAUSA300_0225.
(S)-Hydroxydecanoyl-CoA <=> 3-Oxodecanoyl-CoA. (S)-Hydroxydecanoyl-CoA + NAD+ <=> 3-Oxodecanoyl-CoA + NADH + H+ (R04743, EC 1.1.1.35). Catalysed by 3-hydroxyacyl-CoA dehydrogenase: SAUSA300_0226.
3-Oxodecanoyl-CoA <=> Octanoyl-CoA + Acetyl-CoA. Octanoyl-CoA + Acetyl-CoA <=> CoA + 3-Oxodecanoyl-CoA (R03778, EC 2.3.1.16). Catalysed by acetyl-CoA acyltransferase: SAUSA300_0225.
(S)-3-Hydroxyoctanoyl-CoA <=> 3-Oxooctanoyl-CoA. (S)-3-Hydroxyoctanoyl-CoA + NAD+ <=> 3-Oxooctanoyl-CoA + NADH + H+ (R04745, EC 1.1.1.35). Catalysed by 3-hydroxyacyl-CoA dehydrogenase: SAUSA300_0226.
3-Oxooctanoyl-CoA <=> Hexanoyl-CoA + Acetyl-CoA. Hexanoyl-CoA + Acetyl-CoA <=> CoA + 3-Oxooctanoyl-CoA (R04747, EC 2.3.1.16). Catalysed by acetyl-CoA acyltransferase: SAUSA300_0225.
(S)-Hydroxyhexanoyl-CoA <=> 3-Oxohexanoyl-CoA. (S)-Hydroxyhexanoyl-CoA + NAD+ <=> 3-Oxohexanoyl-CoA + NADH + H+ (R04748, EC 1.1.1.35). Catalysed by 3-hydroxyacyl-CoA dehydrogenase: SAUSA300_0226.
3-Oxohexanoyl-CoA <=> Butanoyl-CoA + Acetyl-CoA. Acetyl-CoA + Butanoyl-CoA <=> CoA + 3-Oxohexanoyl-CoA (R01177, EC 2.3.1.16, 2.3.1.9). Catalysed by acetyl-CoA C-acetyltransferase: SAUSA300_0355, vraB (SAUSA300_0560); acetyl-CoA acyltransferase: SAUSA300_0225.
(S)-3-Hydroxybutanoyl-CoA <=> Acetoacetyl-CoA. (S)-3-Hydroxybutanoyl-CoA + NAD+ <=> Acetoacetyl-CoA + NADH + H+ (R01975, EC 1.1.1.35). Catalysed by 3-hydroxyacyl-CoA dehydrogenase: SAUSA300_0226.
Acetoacetyl-CoA <=> Acetyl-CoA. 2 Acetyl-CoA <=> CoA + Acetoacetyl-CoA (R00238, EC 2.3.1.16, 2.3.1.9). Catalysed by acetyl-CoA C-acetyltransferase: SAUSA300_0355, vraB; acetyl-CoA acyltransferase: SAUSA300_0225.
Hexadecanoic acid => Palmitoyl-CoA. ATP + Hexadecanoic acid + CoA <=> AMP + Palmitoyl-CoA + Diphosphate (R01280, EC 6.2.1.3). Catalysed by long-chain-fatty-acid---CoA ligase: fadE (SAUSA300_0228).
Hexadecanoyl-[acp] => 3-Oxostearoyl-[acp]. Hexadecanoyl-[acp] + Malonyl-[acyl-carrier protein] <=> 3-Oxostearoyl-[acp] + Acyl-carrier protein + CO2 (R07762, EC 2.3.1.179). Catalysed by 3-oxoacyl-[acyl-carrier-protein] synthase II: fabF.
3-Oxostearoyl-[acp] => (3R)-3-Hydroxyoctadecanoyl-[acyl-carrier protein]. 3-Oxostearoyl-[acp] + NADPH + H+ <=> (3R)-3-Hydroxyoctadecanoyl-[acyl-carrier protein] + NADP+ (R07763, EC 1.1.1.100). Catalysed by 3-oxoacyl-[acyl-carrier protein] reductase: fabG, SAUSA300_1173.
(3R)-3-Hydroxyoctadecanoyl-[acyl-carrier protein] => (2E)-Octadecenoyl-[acp]. (3R)-3-Hydroxyoctadecanoyl-[acyl-carrier protein] <=> (2E)-Octadecenoyl-[acp] + H2O (R07764, EC 2.3.1.-, 4.2.1.-). Catalysed by 3-hydroxyacyl-[acyl-carrier-protein] dehydratase: fabZ.
(2E)-Octadecenoyl-[acp] => Octadecanoyl-[acyl-carrier protein]. (2E)-Octadecenoyl-[acp] + NADH + H+ <=> Octadecanoyl-[acyl-carrier protein] + NAD+ (R07765, EC 1.3.1.9). Catalysed by enoyl-[acyl-carrier protein] reductase I: SAUSA300_0912.

The pathway described above: Fatty acid metabolism - Staphylococcus aureus subsp. aureus USA300_FPR3757 (CA-MRSA)
KEGG pathway saa01212
Class: Pathway map

Modules complete in this genome
beta-Oxidation, acyl-CoA synthesis (M00086)
Fatty acid biosynthesis, initiation (M00082)
Fatty acid biosynthesis, elongation (M00083)
